SRR9205675.asm1 (Gibbons-Lab/2021_microbiome_course_data): ATP-driven transport
Organism: an organism or community that the file does not name
10 reactions and 6 genes.
The model file names no subsystems; reactions are grouped by the subsystem or pathway that their identifiers have in BiGG, VMH, KEGG or MetaCyc, so a group may be only a fragment of its pathway.

- L-Arginine [extracellular space] + ATP [cytosol] + H2O [cytosol] → ADP [cytosol] + L-Arginine [cytosol] + H+ [cytosol] + Phosphate [cytosol]. L-arginine transport via ABC system (EC 3.6.3.21), encoded by k141_145_23 or k141_41_17 or k141_95_12. Rhea 29879, 29880; MetaNetX MNXR95952.
- L-Asparagine [extracellular space] + ATP [cytosol] + H2O [cytosol] → ADP [cytosol] + L-Asparagine [cytosol] + H+ [cytosol] + Phosphate [cytosol]. L-asparagine transport via ABC system, encoded by k141_145_23 or k141_41_17. MetaNetX MNXR96065.
- ATP [cytosol] + Glycine [extracellular space] + H2O [cytosol] → ADP [cytosol] + Glycine [cytosol] + H+ [cytosol] + Phosphate [cytosol]. Glycine transport via ABC system, encoded by k141_145_23 or k141_41_17. MetaNetX MNXR100367.
- ATP [cytosol] + H2O [cytosol] + L-Lysine [extracellular space] → ADP [cytosol] + H+ [cytosol] + L-Lysine [cytosol] + Phosphate [cytosol]. L-lysine transport via ABC system (EC 3.6.3.21), encoded by k141_145_23 or k141_41_17. Rhea 29887, 29888; MetaNetX MNXR101265.
- ATP [cytosol] + H2O [cytosol] + Sodium [extracellular space] → ADP [cytosol] + H+ [cytosol] + Sodium [cytosol] + Phosphate [cytosol]. NAabc, encoded by k141_186_335 or k141_41_52.
- ATP [cytosol] + H2O [cytosol] + L-Phenylalanine [extracellular space] → ADP [cytosol] + H+ [cytosol] + L-Phenylalanine [cytosol] + Phosphate [cytosol]. PHEabc, encoded by k141_145_23 or k141_41_17.
- ATP [cytosol] + H2O [cytosol] + L-Serine [extracellular space] → ADP [cytosol] + H+ [cytosol] + Phosphate [cytosol] + L-Serine [cytosol]. L-serine transport via ABC system, encoded by k141_145_23 or k141_41_17. MetaNetX MNXR104351.
- ATP [cytosol] + H2O [cytosol] + L-Threonine [extracellular space] → ADP [cytosol] + H+ [cytosol] + Phosphate [cytosol] + L-Threonine [cytosol]. L-threonine transport via ABC system, encoded by k141_105_29 or k141_145_23 or k141_41_17. MetaNetX MNXR104849.
- ATP [cytosol] + H2O [cytosol] + L-Tryptophan [extracellular space] → ADP [cytosol] + H+ [cytosol] + Phosphate [cytosol] + L-Tryptophan [cytosol]. TRPabc, encoded by k141_145_23 or k141_41_17.
- ATP [cytosol] + H2O [cytosol] + L-Tyrosine [extracellular space] → ADP [cytosol] + H+ [cytosol] + Phosphate [cytosol] + L-Tyrosine [cytosol]. TYRabc, encoded by k141_145_23 or k141_41_17.